OcolligataOC4 (maureencarey/paradigm): Transport
Organism: an organism or community that the file does not name
102 reactions and 17 genes.
The model file names no subsystems; reactions are grouped by the subsystem or pathway that their identifiers have in BiGG, VMH, KEGG or MetaCyc, so a group may be only a fragment of its pathway.

reaction | equation | compartment | EC | gene rule | PMID
HISt2r: L histidine reversible transport via proton symport | H+ [extracellular space] + L-Histidine [extracellular space] → H+ [cytosol] + L-Histidine [cytosol] | several | - | M896_070540-t26_1-p1 | -
TYRt2r: L tyrosine reversible transport via proton symport | H+ [extracellular space] + L-Tyrosine [extracellular space] → H+ [cytosol] + L-Tyrosine [cytosol] | several | - | M896_070540-t26_1-p1 | -
SULabc: Sulfate transport via ABC system | ATP [cytosol] + H2O [cytosol] + Sulfate [extracellular space] → ADP [cytosol] + H+ [cytosol] + Phosphate [cytosol] + Sulfate [cytosol] | several | 3.6.3.25 | M896_031320-t26_1-p1 | -
TSULabc: Thiosulfate transport via ABC system | ATP [cytosol] + H2O [cytosol] + Thiosulfate [extracellular space] → ADP [cytosol] + H+ [cytosol] + Phosphate [cytosol] + Thiosulfate [cytosol] | several | 3.6.3.25 | M896_031320-t26_1-p1 | -
METDabc: D-methionine transport via ABC system | ATP [cytosol] + H2O [cytosol] + D-Methionine [extracellular space] → ADP [cytosol] + H+ [cytosol] + D-Methionine [cytosol] + Phosphate [cytosol] | several | - | M896_031320-t26_1-p1 | -
GALt2: D galactose transport in via proton symport | D-Galactose [extracellular space] + H+ [extracellular space] → D-Galactose [cytosol] + H+ [cytosol] | several | - | M896_040660-t26_1-p1 | -
LEUt2r: L leucine reversible transport via proton symport | H+ [extracellular space] + L-Leucine [extracellular space] → H+ [cytosol] + L-Leucine [cytosol] | several | - | M896_070540-t26_1-p1 | -
THRt2r: L threonine reversible transport via proton symport | H+ [extracellular space] + L-Threonine [extracellular space] → H+ [cytosol] + L-Threonine [cytosol] | several | - | M896_070540-t26_1-p1 | -
Cut1: Copper export via ATPase | ATP [cytosol] + Copper [cytosol] + H2O [cytosol] → ADP [cytosol] + Copper [extracellular space] + H+ [cytosol] + Phosphate [cytosol] | several | 3.6.3.4 | M896_081480-t26_1-p1 | -
Kabc: Potassium ABC transporter | ATP [cytosol] + H2O [cytosol] + Potassium [extracellular space] → ADP [cytosol] + H+ [cytosol] + Potassium [cytosol] + Phosphate [cytosol] | several | 3.6.3.10, 3.6.3.12 | M896_081480-t26_1-p1 | -
FE3abc: Iron (III) transport via ABC system | ATP [cytosol] + Iron (Fe3+) [extracellular space] + H2O [cytosol] → ADP [cytosol] + Iron (Fe3+) [cytosol] + H+ [cytosol] + Phosphate [cytosol] | several | 3.6.3.30 | M896_090040-t26_1-p1 | -
XYLt2: D-xylose transport in via proton symport | H+ [extracellular space] + D-Xylose [extracellular space] → H+ [cytosol] + D-Xylose [cytosol] | several | - | M896_040660-t26_1-p1 | -
NaKt_1: Na+/K+ Exchanging ATPase | ATP [cytosol] + H2O [cytosol] + Potassium [extracellular space] + Sodium [cytosol] → ADP [cytosol] + H+ [cytosol] + Potassium [cytosol] + Sodium [extracellular space] + Phosphate [cytosol] | several | 3.6.3.9 | M896_060920-t26_1-p1 | -
CA2abc1: Calcium efflux  via ABC system | ATP [cytosol] + Calcium [cytosol] + H2O [cytosol] → ADP [cytosol] + Calcium [extracellular space] + H+ [cytosol] + Phosphate [cytosol] | several | 3.6.3.8 | M896_060920-t26_1-p1 | -
CBL2abc: Cobalamin uptake in via ABC transport | ATP [cytosol] + Cob II alamin C62H88CoN13O14P [extracellular space] + H2O [cytosol] → ADP [cytosol] + Cob II alamin C62H88CoN13O14P [cytosol] + H+ [cytosol] + Phosphate [cytosol] | several | - | M896_090040-t26_1-p1 | -
FERRICHabc: Ferrichrome transport via ABC system | ATP [cytosol] + Ferrichrome C24H38FeN9O11 [extracellular space] + H2O [cytosol] → ADP [cytosol] + Ferrichrome C24H38FeN9O11 [cytosol] + H+ [cytosol] + Phosphate [cytosol] | several | - | M896_051550-t26_1-p1 or M896_090040-t26_1-p1 or M896_121220-t26_1-p1 | -
TRPt2r: L tryptophan reversible transport via proton symport | H+ [extracellular space] + L-Tryptophan [extracellular space] → H+ [cytosol] + L-Tryptophan [cytosol] | several | - | M896_070540-t26_1-p1 | -
VALt2r: L valine reversible transport via proton symport | H+ [extracellular space] + L-Valine [extracellular space] → H+ [cytosol] + L-Valine [cytosol] | several | - | M896_070540-t26_1-p1 | -
ZNabc: Zinc transport via ABC system | ATP [cytosol] + H2O [cytosol] + Zinc [extracellular space] → ADP [cytosol] + H+ [cytosol] + Phosphate [cytosol] + Zinc [cytosol] | several | 3.6.3.5 | M896_121460-t26_1-p1 | -
FEDCabc: Iron  III  dicitrate transport via ABC system | ATP [cytosol] + 2 Citrate [extracellular space] + Iron (Fe3+) [extracellular space] + H2O [cytosol] → ADP [cytosol] + 2 Citrate [cytosol] + Iron (Fe3+) [cytosol] + H+ [cytosol] + Phosphate [cytosol] | several | - | M896_121220-t26_1-p1 or M896_121460-t26_1-p1 | -
FERXAabc: Ferroxamine transport via ABC system | ATP [cytosol] + Ferroxamine C25H46FeN6O8 [extracellular space] + H2O [cytosol] → ADP [cytosol] + Ferroxamine C25H46FeN6O8 [cytosol] + H+ [cytosol] + Phosphate [cytosol] | several | - | M896_121220-t26_1-p1 | -
ILEt2r: L isoleucine reversible transport via proton symport | H+ [extracellular space] + L-Isoleucine [extracellular space] → H+ [cytosol] + L-Isoleucine [cytosol] | several | - | M896_070540-t26_1-p1 | -
FE2abc: Iron (II) transport via ABC system | ATP [cytosol] + Fe2+ [extracellular space] + H2O [cytosol] → ADP [cytosol] + Fe2+ [cytosol] + H+ [cytosol] + Phosphate [cytosol] | several | - | M896_091290-t26_1-p1 | -
GLUabc: L-glutamate transport via ABC system | ATP [cytosol] + L-Glutamate [extracellular space] + H2O [cytosol] → ADP [cytosol] + L-Glutamate [cytosol] + H+ [cytosol] + Phosphate [cytosol] | several | 3.6.3.21 | M896_031320-t26_1-p1 | -
GLUt2r: L glutamate transport via proton symport  reversible | L-Glutamate [extracellular space] + H+ [extracellular space] ⇌ L-Glutamate [cytosol] + H+ [cytosol] | several | - | - | -
METabc: L-methionine transport via ABC system | ATP [cytosol] + H2O [cytosol] + L-Methionine [extracellular space] → ADP [cytosol] + H+ [cytosol] + L-Methionine [cytosol] + Phosphate [cytosol] | several | - | M896_031320-t26_1-p1 | -
MNabc: Manganese transport via ABC system | ATP [cytosol] + H2O [cytosol] + Manganese [extracellular space] → ADP [cytosol] + H+ [cytosol] + Manganese [cytosol] + Phosphate [cytosol] | several | 3.6.3.35 | M896_121460-t26_1-p1 | -
ATPS1: H+-exporting ATPase | ATP [cytosol] + H2O [cytosol] + H+ [cytosol] → ADP [cytosol] + 2 H+ [extracellular space] + Phosphate [cytosol] | several | 3.6.3.6 | M896_050960-t26_1-p1 or M896_121160-t26_1-p1 | -
ARBt2r: L-arabinose transport via proton symport | L-Arabinose [extracellular space] + H+ [extracellular space] → L-Arabinose [cytosol] + H+ [cytosol] | several | - | M896_040660-t26_1-p1 | -
METSRabc: L methionine R oxide transport via ABC system | ATP [cytosol] + H2O [cytosol] + L methionine R oxide [extracellular space] → ADP [cytosol] + H+ [cytosol] + L methionine R oxide [cytosol] + Phosphate [cytosol] | several | - | M896_031320-t26_1-p1 | -
METSabc: L methionine S oxide transport via ABC system | ATP [cytosol] + H2O [cytosol] + L Methionine S oxide [extracellular space] → ADP [cytosol] + H+ [cytosol] + L Methionine S oxide [cytosol] + Phosphate [cytosol] | several | - | M896_031320-t26_1-p1 | -
ATPS3r: ATP synthase three protons for one ATP | ADP [cytosol] + 3 H+ [extracellular space] + Phosphate [cytosol] → ATP [cytosol] + H2O [cytosol] + 2 H+ [cytosol] | several | - | - | -
MOBDabc: Molybdate transport via ABC system | ATP [cytosol] + H2O [cytosol] + Molybdate [extracellular space] → ADP [cytosol] + H+ [cytosol] + Molybdate [cytosol] + Phosphate [cytosol] | several | 3.6.3.29 | - | -
MNt2: Manganese transport in via proton symport | H+ [extracellular space] + Manganese [extracellular space] → H+ [cytosol] + Manganese [cytosol] | several | - | - | -
COabc: Cobalt transport via ABC system | ATP [cytosol] + Co2+ [extracellular space] + H2O [cytosol] → ADP [cytosol] + Co2+ [cytosol] + H+ [cytosol] + Phosphate [cytosol] | several | - | - | -
HEMEti: Heme transport via ABC system | ATP [cytosol] + H2O [cytosol] + Protoheme C34H30FeN4O4 [extracellular space] → ADP [cytosol] + H+ [cytosol] + Protoheme C34H30FeN4O4 [cytosol] + Phosphate [cytosol] | several | 3.6.3.41 | - | -
PPA_1: Pyrophosphate energized proton pump | H2O [cytosol] + Diphosphate [cytosol] → H+ [extracellular space] + 2 Phosphate [cytosol] | several | 3.6.1.1 | - | -
MG2abc: Magnesium transport via ABC system | ATP [cytosol] + H2O [cytosol] + Magnesium [extracellular space] → ADP [cytosol] + H+ [cytosol] + Magnesium [cytosol] + Phosphate [cytosol] | several | 3.6.3.2 | - | -
NIabc: Nickel transport via ABC system | ATP [cytosol] + H2O [cytosol] + Nickel [extracellular space] → ADP [cytosol] + H+ [cytosol] + Nickel [cytosol] + Phosphate [cytosol] | several | 3.6.3.24 | - | -
PG141abcppc: Phosphatidylglycerol transport via ABC system (n-C14:1, periplasm) | ATP [cytosol] + H2O [cytosol] + Phosphatidylglycerol (ditetradec-7-enoyl, n-C14:1) [cytosol] → ADP [cytosol] + H+ [cytosol] + Phosphatidylglycerol (ditetradec-7-enoyl, n-C14:1) [extracellular space] + Phosphate [cytosol] | several | - | M896_040940-t26_1-p1 or M896_120140-t26_1-p1 or M896_121070-t26_1-p1 | -
PG180abcppc: Phosphatidylglycerol transport via ABC system (n-C18:0, periplasm) | ATP [cytosol] + H2O [cytosol] + Phosphatidylglycerol (dioctadecanoyl, n-C18:0) [cytosol] → ADP [cytosol] + H+ [cytosol] + Phosphatidylglycerol (dioctadecanoyl, n-C18:0) [extracellular space] + Phosphate [cytosol] | several | - | M896_040940-t26_1-p1 or M896_120140-t26_1-p1 or M896_121070-t26_1-p1 | -
ALAALAabcppc: D-alanyl-D-alanine (DalaDala) transport via ABC system (periplasm) | D-Alanyl-D-alanine [extracellular space] + ATP [cytosol] + H2O [cytosol] → ADP [cytosol] + D-Alanyl-D-alanine [cytosol] + H+ [cytosol] + Phosphate [cytosol] | several | - | M896_090040-t26_1-p1 | -
PGP140abcppc: Phosphatidylglycerophosphate transport via ABC system (n-C14:0, periplasm) | ATP [cytosol] + H2O [cytosol] + Phosphatidylglycerophosphate (ditetradecanoyl, n-C14:0) [cytosol] → ADP [cytosol] + H+ [cytosol] + Phosphatidylglycerophosphate (ditetradecanoyl, n-C14:0) [extracellular space] + Phosphate [cytosol] | several | - | M896_040940-t26_1-p1 or M896_120140-t26_1-p1 or M896_121070-t26_1-p1 | -
ALLabcppc: D-allose transport via ABC system (periplasm) | D-Allose [extracellular space] + ATP [cytosol] + H2O [cytosol] → ADP [cytosol] + D-Allose [cytosol] + H+ [cytosol] + Phosphate [cytosol] | several | - | M896_121460-t26_1-p1 | -
COLIPAabcppc: Core oligosaccharide lipid A transport via ABC system (periplasm) | ATP [cytosol] + Core oligosaccharide lipid A [cytosol] + H2O [cytosol] → ADP [cytosol] + Core oligosaccharide lipid A [extracellular space] + H+ [cytosol] + Phosphate [cytosol] | several | - | M896_040940-t26_1-p1 or M896_120140-t26_1-p1 or M896_121070-t26_1-p1 | -
CPGNabcppc: Coprogen transport via ABC system (periplasm) | ATP [cytosol] + Coprogen [extracellular space] + H2O [cytosol] → ADP [cytosol] + Coprogen [cytosol] + H+ [cytosol] + Phosphate [cytosol] | several | - | M896_051550-t26_1-p1 | -
CRO4abcppc: Chromate transport via ABC system (periplasm) | ATP [cytosol] + Chromate [extracellular space] + H2O [cytosol] → ADP [cytosol] + Chromate [cytosol] + H+ [cytosol] + Phosphate [cytosol] | several | - | M896_031320-t26_1-p1 | -
FE3Gabcppc: Iron (III) transport via ABC system (GTP) (periplasm) | Iron (Fe3+) [extracellular space] + GTP [cytosol] + H2O [cytosol] → Iron (Fe3+) [cytosol] + GDP [cytosol] + H+ [cytosol] + Phosphate [cytosol] | several | - | M896_091290-t26_1-p1 | -
ARBTNabcppc: Aerobactin transport via ABC system (periplasm) | Aerobactin [extracellular space] + ATP [cytosol] + H2O [cytosol] → ADP [cytosol] + Aerobactin [cytosol] + H+ [cytosol] + Phosphate [cytosol] | several | - | M896_051550-t26_1-p1 | -
GM1LIPAabcppc: Geobacter metallireucens modelified lipid A transport via ABC system (periplasm) | ATP [cytosol] + H2O [cytosol] + Heptosyl-glucosyl-heptosyl-heptosyl-kdo2-lipidA [cytosol] → ADP [cytosol] + H+ [cytosol] + Heptosyl-glucosyl-heptosyl-heptosyl-kdo2-lipidA [extracellular space] + Phosphate [cytosol] | several | - | M896_121070-t26_1-p1 | -
GM2LIPAabcppc: Geobacter metallireucens modelified lipid A transport via ABC system (periplasm) | ATP [cytosol] + H2O [cytosol] + Heptosyl-glucosyl-heptosyl-heptosyl-kdo2-lipidA (glucosediamine) [cytosol] → ADP [cytosol] + H+ [cytosol] + Heptosyl-glucosyl-heptosyl-heptosyl-kdo2-lipidA (glucosediamine) [extracellular space] + Phosphate [cytosol] | several | - | M896_121070-t26_1-p1 | -
GLCGLYCabcpp_sync: Glucosylglycerol ABC transporter (periplasm) | ATP [cytosol] + 2-(beta-D-Glucosyl)-sn-glycerol [extracellular space] + H2O [cytosol] → ADP [cytosol] + 2-(beta-D-Glucosyl)-sn-glycerol [cytosol] + H+ [cytosol] + Phosphate [cytosol] | several | - | M896_080520-t26_1-p1 | -
PA161abcppc: Phosphatidate transport via ABC system (n-C16:1, periplasm) | ATP [cytosol] + H2O [cytosol] + 1,2-dihexadec-9-enoyl-sn-glycerol 3-phosphate [cytosol] → ADP [cytosol] + H+ [cytosol] + 1,2-dihexadec-9-enoyl-sn-glycerol 3-phosphate [extracellular space] + Phosphate [cytosol] | several | - | M896_040940-t26_1-p1 or M896_120140-t26_1-p1 or M896_121070-t26_1-p1 | -
SO3abcppc: Sulfite transport via ABC system (periplasm) | ATP [cytosol] + H2O [cytosol] + Sulfite [extracellular space] → ADP [cytosol] + H+ [cytosol] + Phosphate [cytosol] + Sulfite [cytosol] | several | - | M896_031320-t26_1-p1 | -
PE141abcppc: Phosphatidylethanolamine transport via ABC system (n-C14:1, periplasm) | ATP [cytosol] + H2O [cytosol] + Phosphatidylethanolamine (ditetradec-7-enoyl, n-C14:1) [cytosol] → ADP [cytosol] + H+ [cytosol] + Phosphatidylethanolamine (ditetradec-7-enoyl, n-C14:1) [extracellular space] + Phosphate [cytosol] | several | - | M896_040940-t26_1-p1 or M896_120140-t26_1-p1 or M896_121070-t26_1-p1 | -
PG161abcppc: Phosphatidylglycerol transport via ABC system (n-C16:1, periplasm) | ATP [cytosol] + H2O [cytosol] + Phosphatidylglycerol (dihexadec-9-enoyl, n-C16:1) [cytosol] → ADP [cytosol] + H+ [cytosol] + Phosphatidylglycerol (dihexadec-9-enoyl, n-C16:1) [extracellular space] + Phosphate [cytosol] | several | - | M896_040940-t26_1-p1 or M896_120140-t26_1-p1 or M896_121070-t26_1-p1 | -
PGP160abcppc: Phosphatidylglycerophosphate transport via ABC system (n-C16:0, periplasm) | ATP [cytosol] + H2O [cytosol] + Phosphatidylglycerophosphate (dihexadecanoyl, n-C16:0) [cytosol] → ADP [cytosol] + H+ [cytosol] + Phosphatidylglycerophosphate (dihexadecanoyl, n-C16:0) [extracellular space] + Phosphate [cytosol] | several | - | M896_040940-t26_1-p1 or M896_120140-t26_1-p1 or M896_121070-t26_1-p1 | -
PGP181abcppc: Phosphatidylglycerophosphate transport via ABC system (n-C18:1, periplasm) | ATP [cytosol] + H2O [cytosol] + Phosphatidylglycerophosphate (dioctadec-11-enoyl, n-C18:1) [cytosol] → ADP [cytosol] + H+ [cytosol] + Phosphatidylglycerophosphate (dioctadec-11-enoyl, n-C18:1) [extracellular space] + Phosphate [cytosol] | several | - | M896_040940-t26_1-p1 or M896_120140-t26_1-p1 or M896_121070-t26_1-p1 | -
FECRMabcppc: Ferrichrome transport via ABC system (periplasm) | ATP [cytosol] + Ferrichrome [extracellular space] + H2O [cytosol] → ADP [cytosol] + Ferrichrome [cytosol] + H+ [cytosol] + Phosphate [cytosol] | several | - | M896_051550-t26_1-p1 | -
CU1abcppc: Copper (Cu +1) ABC transporter (periplasm) | ATP [cytosol] + Cu+ [cytosol] + H2O [cytosol] → ADP [cytosol] + Cu+ [extracellular space] + H+ [cytosol] + Phosphate [cytosol] | several | - | M896_081480-t26_1-p1 | -
FEOXAMabcppc: Ferroxamine transport via ABC system (periplasm) | ATP [cytosol] + Generic ferrioxamine-Fe-III [extracellular space] + H2O [cytosol] → ADP [cytosol] + Generic ferrioxamine-Fe-III [cytosol] + H+ [cytosol] + Phosphate [cytosol] | several | - | M896_051550-t26_1-p1 | -
FACOAL100t2ppc: Fatty-acid-CoA ligase (decanoate transport via vectoral Co-A coupling) | ATP [cytosol] + CoA [cytosol] + Decanoate (n-C10:0) [extracellular space] + H+ [extracellular space] → AMP [cytosol] + Decanoyl-CoA (n-C10:0CoA) [cytosol] + H+ [cytosol] + Diphosphate [cytosol] | several | - | M896_050830-t26_1-p1 | -
LIPACabcppc: Lipid (cold) A transport via ABC system (periplasm) | ATP [cytosol] + H2O [cytosol] + Cold adapted KDO(2)-lipid (A) [cytosol] → ADP [cytosol] + H+ [cytosol] + Cold adapted KDO(2)-lipid (A) [extracellular space] + Phosphate [cytosol] | several | - | M896_040940-t26_1-p1 or M896_120140-t26_1-p1 or M896_121070-t26_1-p1 | -
FACOAL161t2ppc: Fatty-acid-CoA ligase (hexadecenoate transport via vectoral Co-A coupling) | ATP [cytosol] + CoA [cytosol] + H+ [extracellular space] + Hexadecenoate (n-C16:1) [extracellular space] → AMP [cytosol] + H+ [cytosol] + Hexadecenoyl-CoA (n-C16:1CoA) [cytosol] + Diphosphate [cytosol] | several | - | M896_050830-t26_1-p1 | -
LIPAabcppc: Lipid A transport via ABC system (periplasm) | ATP [cytosol] + H2O [cytosol] + KDO(2)-lipid (A) [cytosol] → ADP [cytosol] + H+ [cytosol] + KDO(2)-lipid (A) [extracellular space] + Phosphate [cytosol] | several | - | M896_040940-t26_1-p1 or M896_120140-t26_1-p1 or M896_121070-t26_1-p1 | -
FACOAL180t2ppc: Fatty-acid-CoA ligase (octadecanoate transport via vectoral Co-A coupling) | ATP [cytosol] + CoA [cytosol] + H+ [extracellular space] + Octadecanoate (n-C18:0) [extracellular space] → AMP [cytosol] + H+ [cytosol] + Diphosphate [cytosol] + Stearoyl-CoA (n-C18:0CoA) [cytosol] | several | - | M896_050830-t26_1-p1 | -
FE3HOXabcppc: Ferric-dicitrate transport via ABC system (periplasm) | ATP [cytosol] + Fe(III)hydroxamate [extracellular space] + H2O [cytosol] → ADP [cytosol] + Fe(III)hydroxamate [cytosol] + H+ [cytosol] + Phosphate [cytosol] | several | - | M896_051550-t26_1-p1 | -
FACOAL120t2ppc: Fatty-acid-CoA ligase (dodecanoate transport via vectoral Co-A coupling) | ATP [cytosol] + CoA [cytosol] + Dodecanoate (n-C12:0) [extracellular space] + H+ [extracellular space] → AMP [cytosol] + Dodecanoyl-CoA (n-C12:0CoA) [cytosol] + H+ [cytosol] + Diphosphate [cytosol] | several | - | M896_050830-t26_1-p1 | -
PA141abcppc: Phosphatidate transport via ABC system (n-C14:1, periplasm) | ATP [cytosol] + H2O [cytosol] + 1,2-ditetradec-7-enoyl-sn-glycerol 3-phosphate [cytosol] → ADP [cytosol] + H+ [cytosol] + 1,2-ditetradec-7-enoyl-sn-glycerol 3-phosphate [extracellular space] + Phosphate [cytosol] | several | - | M896_040940-t26_1-p1 or M896_120140-t26_1-p1 or M896_121070-t26_1-p1 | -
FACOAL80t2ppc: Fatty-acid-CoA ligase (octanoate transport via vectoral Co-A coupling) | ATP [cytosol] + CoA [cytosol] + H+ [extracellular space] + Octanoate (n-C8:0) [extracellular space] → AMP [cytosol] + H+ [cytosol] + Octanoyl-CoA (n-C8:0CoA) [cytosol] + Diphosphate [cytosol] | several | - | M896_050830-t26_1-p1 | -
PA140abcppc: Phosphatidate transport via ABC system (n-C14:0, periplasm) | ATP [cytosol] + H2O [cytosol] + 1,2-ditetradecanoyl-sn-glycerol 3-phosphate [cytosol] → ADP [cytosol] + H+ [cytosol] + 1,2-ditetradecanoyl-sn-glycerol 3-phosphate [extracellular space] + Phosphate [cytosol] | several | - | M896_040940-t26_1-p1 or M896_120140-t26_1-p1 or M896_121070-t26_1-p1 | -
PA160abcppc: Phosphatidate transport via ABC system (n-C16:0, periplasm) | ATP [cytosol] + H2O [cytosol] + 1,2-dihexadecanoyl-sn-glycerol 3-phosphate [cytosol] → ADP [cytosol] + H+ [cytosol] + 1,2-dihexadecanoyl-sn-glycerol 3-phosphate [extracellular space] + Phosphate [cytosol] | several | - | M896_040940-t26_1-p1 or M896_120140-t26_1-p1 or M896_121070-t26_1-p1 | -
FE3DCITabcppc: Iron transport from ferric-dicitrate via ABC system (periplasm) | ATP [cytosol] + Fe(III)dicitrate [extracellular space] + H2O [cytosol] → ADP [cytosol] + 2 Citrate [cytosol] + Iron (Fe3+) [cytosol] + H+ [cytosol] + Phosphate [cytosol] | several | - | M896_090040-t26_1-p1 | -
PE140abcppc: Phosphatidylethanolamine transport via ABC system (n-C14:0, periplasm) | ATP [cytosol] + H2O [cytosol] + Phosphatidylethanolamine (ditetradecanoyl, n-C14:0) [cytosol] → ADP [cytosol] + H+ [cytosol] + Phosphatidylethanolamine (ditetradecanoyl, n-C14:0) [extracellular space] + Phosphate [cytosol] | several | - | M896_040940-t26_1-p1 or M896_120140-t26_1-p1 or M896_121070-t26_1-p1 | -
TUNGSabcppc: Tungstate transport via ABC system (periplasm) | ATP [cytosol] + H2O [cytosol] + Tungstate [extracellular space] → ADP [cytosol] + H+ [cytosol] + Phosphate [cytosol] + Tungstate [cytosol] | several | - | M896_031320-t26_1-p1 | -
PE160abcppc: Phosphatidylethanolamine transport via ABC system (n-C16:0, periplasm) | ATP [cytosol] + H2O [cytosol] + Phosphatidylethanolamine (dihexadecanoyl, n-C16:0) [cytosol] → ADP [cytosol] + H+ [cytosol] + Phosphatidylethanolamine (dihexadecanoyl, n-C16:0) [extracellular space] + Phosphate [cytosol] | several | - | M896_040940-t26_1-p1 or M896_120140-t26_1-p1 or M896_121070-t26_1-p1 | -
PE161abcppc: Phosphatidylethanolamine transport via ABC system (n-C16:1, periplasm) | ATP [cytosol] + H2O [cytosol] + Phosphatidylethanolamine (dihexadec-9enoyl, n-C16:1) [cytosol] → ADP [cytosol] + H+ [cytosol] + Phosphatidylethanolamine (dihexadec-9enoyl, n-C16:1) [extracellular space] + Phosphate [cytosol] | several | - | M896_040940-t26_1-p1 or M896_120140-t26_1-p1 or M896_121070-t26_1-p1 | -
PG160abcppc: Phosphatidylglycerol transport via ABC system (n-C16:0, periplasm) | ATP [cytosol] + H2O [cytosol] + Phosphatidylglycerol (dihexadecanoyl, n-C16:0) [cytosol] → ADP [cytosol] + H+ [cytosol] + Phosphatidylglycerol (dihexadecanoyl, n-C16:0) [extracellular space] + Phosphate [cytosol] | several | - | M896_040940-t26_1-p1 or M896_120140-t26_1-p1 or M896_121070-t26_1-p1 | -
PG120abcppc: Phosphatidylglycerol transport via ABC system (n-C12:0, periplasm) | ATP [cytosol] + H2O [cytosol] + Phosphatidylglycerol (didodecanoyl, n-C12:0) [cytosol] → ADP [cytosol] + H+ [cytosol] + Phosphatidylglycerol (didodecanoyl, n-C12:0) [extracellular space] + Phosphate [cytosol] | several | - | M896_040940-t26_1-p1 or M896_120140-t26_1-p1 or M896_121070-t26_1-p1 | -
PGP120abcppc: Phosphatidylglycerophosphate transport via ABC system (n-C12:0, periplasm) | ATP [cytosol] + H2O [cytosol] + Phosphatidylglycerophosphate (didodecanoyl, n-C12:0) [cytosol] → ADP [cytosol] + H+ [cytosol] + Phosphatidylglycerophosphate (didodecanoyl, n-C12:0) [extracellular space] + Phosphate [cytosol] | several | - | M896_040940-t26_1-p1 or M896_120140-t26_1-p1 or M896_121070-t26_1-p1 | -
PG140abcppc: Phosphatidylglycerol transport via ABC system (n-C14:0, periplasm) | ATP [cytosol] + H2O [cytosol] + Phosphatidylglycerol (ditetradecanoyl, n-C14:0) [cytosol] → ADP [cytosol] + H+ [cytosol] + Phosphatidylglycerol (ditetradecanoyl, n-C14:0) [extracellular space] + Phosphate [cytosol] | several | - | M896_040940-t26_1-p1 or M896_120140-t26_1-p1 or M896_121070-t26_1-p1 | -
PGP141abcppc: Phosphatidylglycerophosphate transport via ABC system (n-C14:1, periplasm) | ATP [cytosol] + H2O [cytosol] + Phosphatidylglycerophosphate (ditetradec-7-enoyl, n-C14:1) [cytosol] → ADP [cytosol] + H+ [cytosol] + Phosphatidylglycerophosphate (ditetradec-7-enoyl, n-C14:1) [extracellular space] + Phosphate [cytosol] | several | - | M896_040940-t26_1-p1 or M896_120140-t26_1-p1 or M896_121070-t26_1-p1 | -
PG181abcppc: Phosphatidylglycerol transport via ABC system (n-C18:1, periplasm) | ATP [cytosol] + H2O [cytosol] + Phosphatidylglycerol (dioctadec-11-enoyl, n-C18:1) [cytosol] → ADP [cytosol] + H+ [cytosol] + Phosphatidylglycerol (dioctadec-11-enoyl, n-C18:1) [extracellular space] + Phosphate [cytosol] | several | - | M896_040940-t26_1-p1 or M896_120140-t26_1-p1 or M896_121070-t26_1-p1 | -
PGP161abcppc: Phosphatidylglycerophosphate transport via ABC system (n-C16:1, periplasm) | ATP [cytosol] + H2O [cytosol] + Phosphatidylglycerophosphate (dihexadec-9-enoyl, n-C16:1) [cytosol] → ADP [cytosol] + H+ [cytosol] + Phosphatidylglycerophosphate (dihexadec-9-enoyl, n-C16:1) [extracellular space] + Phosphate [cytosol] | several | - | M896_040940-t26_1-p1 or M896_120140-t26_1-p1 or M896_121070-t26_1-p1 | -
PGP180abcppc: Phosphatidylglycerophosphate transport via ABC system (n-C18:0, periplasm) | ATP [cytosol] + H2O [cytosol] + Phosphatidylglycerophosphate (dioctadecanoyl, n-C18:0) [cytosol] → ADP [cytosol] + H+ [cytosol] + Phosphatidylglycerophosphate (dioctadecanoyl, n-C18:0) [extracellular space] + Phosphate [cytosol] | several | - | M896_040940-t26_1-p1 or M896_120140-t26_1-p1 or M896_121070-t26_1-p1 | -
K2L4Aabcppc: KDO(2)-lipid IV A transport via ABC system (periplasm) | ATP [cytosol] + H2O [cytosol] + KDO(2)-lipid IV(A) [cytosol] → ADP [cytosol] + H+ [cytosol] + KDO(2)-lipid IV(A) [extracellular space] + Phosphate [cytosol] | several | - | M896_040940-t26_1-p1 or M896_120140-t26_1-p1 or M896_121070-t26_1-p1 | -
PA120abcppc: Phosphatidate transport via ABC system (n-C12:0, periplasm) | ATP [cytosol] + H2O [cytosol] + 1,2-didodecanoyl-sn-glycerol 3-phosphate [cytosol] → ADP [cytosol] + H+ [cytosol] + 1,2-didodecanoyl-sn-glycerol 3-phosphate [extracellular space] + Phosphate [cytosol] | several | - | M896_040940-t26_1-p1 or M896_120140-t26_1-p1 or M896_121070-t26_1-p1 | -
PA180abcppc: Phosphatidate transport via ABC system (n-C18:0, periplasm) | ATP [cytosol] + H2O [cytosol] + 1,2-dioctadecanoyl-sn-glycerol 3-phosphate [cytosol] → ADP [cytosol] + H+ [cytosol] + 1,2-dioctadecanoyl-sn-glycerol 3-phosphate [extracellular space] + Phosphate [cytosol] | several | - | M896_040940-t26_1-p1 or M896_120140-t26_1-p1 or M896_121070-t26_1-p1 | -
PA181abcppc: Phosphatidate transport via ABC system (n-C18:1, periplasm) | ATP [cytosol] + H2O [cytosol] + 1,2-dioctadec-11-enoyl-sn-glycerol 3-phosphate [cytosol] → ADP [cytosol] + H+ [cytosol] + 1,2-dioctadec-11-enoyl-sn-glycerol 3-phosphate [extracellular space] + Phosphate [cytosol] | several | - | M896_040940-t26_1-p1 or M896_120140-t26_1-p1 or M896_121070-t26_1-p1 | -
FACOAL140t2ppc: Fatty-acid-CoA ligase (tetradecanoate transport via vectoral Co-A coupling) | ATP [cytosol] + CoA [cytosol] + H+ [extracellular space] + Tetradecanoate (n-C14:0) [extracellular space] → AMP [cytosol] + H+ [cytosol] + Diphosphate [cytosol] + Tetradecanoyl-CoA (n-C14:0CoA) [cytosol] | several | - | M896_050830-t26_1-p1 | -
FACOAL141t2ppc: Fatty-acid-CoA ligase (tetradecenoate transport via vectoral Co-A coupling) | ATP [cytosol] + CoA [cytosol] + H+ [extracellular space] + Tetradecenoate (n-C14:1) [extracellular space] → AMP [cytosol] + H+ [cytosol] + Diphosphate [cytosol] + Tetradecenoyl-CoA (n-C14:1CoA) [cytosol] | several | - | M896_050830-t26_1-p1 | -
FACOAL160t2ppc: Fatty-acid-CoA ligase (hexadecanoate transport via vectoral Co-A coupling) | ATP [cytosol] + CoA [cytosol] + H+ [extracellular space] + Hexadecanoate (n-C16:0) [extracellular space] → AMP [cytosol] + H+ [cytosol] + Palmitoyl-CoA (n-C16:0CoA) [cytosol] + Diphosphate [cytosol] | several | - | M896_050830-t26_1-p1 | -
FACOAL181t2ppc: Fatty-acid-CoA ligase (octadecenoate transport via vectoral Co-A coupling) | ATP [cytosol] + CoA [cytosol] + H+ [extracellular space] + Octadecenoate (n-C18:1) [extracellular space] → AMP [cytosol] + H+ [cytosol] + Octadecenoyl-CoA (n-C18:1CoA) [cytosol] + Diphosphate [cytosol] | several | - | M896_050830-t26_1-p1 | -
FACOAL60t2ppc: Fatty-acid-CoA ligase (hexanoate transport via vectoral Co-A coupling) | ATP [cytosol] + CoA [cytosol] + H+ [extracellular space] + Hexanoate (n-C6:0) [extracellular space] → AMP [cytosol] + H+ [cytosol] + Hexanoyl-CoA (n-C6:0CoA) [cytosol] + Diphosphate [cytosol] | several | - | M896_050830-t26_1-p1 | -
PE120abcppc: Phosphatidylethanolamine transport via ABC system (n-C12:0, periplasm) | ATP [cytosol] + H2O [cytosol] + Phosphatidylethanolamine (didodecanoyl, n-C12:0) [cytosol] → ADP [cytosol] + H+ [cytosol] + Phosphatidylethanolamine (didodecanoyl, n-C12:0) [extracellular space] + Phosphate [cytosol] | several | - | M896_040940-t26_1-p1 or M896_120140-t26_1-p1 or M896_121070-t26_1-p1 | -
PE180abcppc: Phosphatidylethanolamine transport via ABC system (n-C18:0, periplasm) | ATP [cytosol] + H2O [cytosol] + Phosphatidylethanolamine (dioctadecanoyl, n-C18:0) [cytosol] → ADP [cytosol] + H+ [cytosol] + Phosphatidylethanolamine (dioctadecanoyl, n-C18:0) [extracellular space] + Phosphate [cytosol] | several | - | M896_040940-t26_1-p1 or M896_120140-t26_1-p1 or M896_121070-t26_1-p1 | -
PE181abcppc: Phosphatidylethanolamine transport via ABC system (n-C18:1, periplasm) | ATP [cytosol] + H2O [cytosol] + Phosphatidylethanolamine (dioctadec-11-enoyl, n-C18:1) [cytosol] → ADP [cytosol] + H+ [cytosol] + Phosphatidylethanolamine (dioctadec-11-enoyl, n-C18:1) [extracellular space] + Phosphate [cytosol] | several | - | M896_040940-t26_1-p1 or M896_120140-t26_1-p1 or M896_121070-t26_1-p1 | -
Protein_t | protein [cytosol] → protein [extracellular] | several | - | - | -
r0963: Facilitated diffusion | Folate [extracellular space] ⇌ Folate [cytosol] | several | - | - | -
GMPt6: GMP transport inout via proton symport | GMP [extracellular space] + H+ [extracellular space] → GMP [cytosol] + H+ [cytosol] | several | - | - | -
RIBabc: D-ribose transport via ABC system | ATP [cytosol] + H2O [cytosol] + D-Ribose [extracellular space] → ADP [cytosol] + H+ [cytosol] + Phosphate [cytosol] + D-Ribose [cytosol] | several | 3.6.3.17 | - | -
RIBabc1: D ribose transport out via ABC system | ATP [cytosol] + H2O [cytosol] + D-Ribose [cytosol] → ADP [cytosol] + H+ [cytosol] + Phosphate [cytosol] + D-Ribose [extracellular space] | several | - | - | -